AGORA2 Klebsiella pneumoniae VAKPC254: Phenylpropanoid biosynthesis
Organism: Klebsiella pneumoniae VAKPC254
4 reactions and 2 genes.
Reactions are grouped by the subsystem they have in other AGORA2 strains.

1. Coniferyl aldehyde:NADP oxidoreductase (CALDHOR)
   Coniferaldehyde + H2O + NADP+ <-> Ferulate + 2 H+ + NADPH  (cytoplasm)
   Genes: WP_002910404.1 or HK37_RS01940

2. Coniferyl aldehyde:NAD oxidoreductase (CALDOR)
   Coniferaldehyde + H2O + NAD+ <-> Ferulate + 2 H+ + NADH  (cytoplasm)
   Genes: WP_002910404.1 or HK37_RS01940

3. sinapoyl aldehyde:NADP oxidoreductase (SALDOR)
   H2O + NADP+ + Sinapaldehyde <-> 2 H+ + NADPH + Sinapate  (cytoplasm)
   Genes: WP_002910404.1 or HK37_RS01940

4. sinapoyl aldehyde:NAD oxidoreductase (SPLALDOR)
   H2O + NAD+ + Sinapaldehyde <-> 2 H+ + NADH + Sinapate  (cytoplasm)
   Genes: HK37_RS01940 or WP_002910404.1

Genes: WP_002910404.1, HK37_RS01940